A KEGG organism pathway
Organism: Coxiella burnetii RSA 493 (Prokaryotes > Bacteria > other Gammaproteobacteria > Coxiella)
Derived from the reference map by orthology, which does not show that the pathway is active here.

Reaction sequence 1:
1) 3-Phospho-D-glycerate => 3-Phosphonooxypyruvate. 3-Phospho-D-glycerate + NAD+ <=> 3-Phosphonooxypyruvate + NADH + H+ (R01513, EC 1.1.1.95). Catalysed by D-3-phosphoglycerate dehydrogenase / 2-oxoglutarate reductase: CBU_1732.
2) 3-Phosphonooxypyruvate => O-Phospho-L-serine. O-Phospho-L-serine + 2-Oxoglutarate <=> 3-Phosphonooxypyruvate + L-Glutamate (R04173, EC 2.6.1.52). Catalysed by phosphoserine aminotransferase: serC (CBU_0525).
3) O-Phospho-L-serine => L-Serine. O-Phospho-L-serine + H2O <=> L-Serine + Orthophosphate (R00582, EC 3.1.3.3). Catalysed by phosphoserine phosphatase: CBU_1730.

Reaction sequence 2 (genes listed for only part of it):
1) D-Ribulose 5-phosphate + Formaldehyde => D-arabino-Hex-3-ulose 6-phosphate. Reaction R05338. No gene is listed for this step.
2) D-arabino-Hex-3-ulose 6-phosphate => D-Fructose 6-phosphate. Reaction R05339. No gene is listed for this step.
3) D-Fructose 6-phosphate => D-Fructose 1,6-bisphosphate. ATP + D-Fructose 6-phosphate <=> ADP + D-Fructose 1,6-bisphosphate (R00756, EC 2.7.1.11). Catalysed by 6-phosphofructokinase 1: pfkA (CBU_0341); ATP-dependent phosphofructokinase / diphosphate-dependent phosphofructokinase: CBU_1273.
4) D-Fructose 1,6-bisphosphate <=> D-Glyceraldehyde 3-phosphate. D-Fructose 1,6-bisphosphate <=> Glycerone phosphate + D-Glyceraldehyde 3-phosphate (R01068, EC 4.1.2.13). Catalysed by fructose 1,6-bisphosphate aldolase/phosphatase: CBU_0513; fructose-bisphosphate aldolase, class II: fbaA (CBU_1778).

Further reactions:
- Glycine => L-Serine. 5,10-Methylenetetrahydrofolate + Glycine + H2O <=> Tetrahydrofolate + L-Serine (R00945, EC 2.1.2.1). Catalysed by glycine hydroxymethyltransferase: CBU_1419.
- 2-Phospho-D-glycerate <=> Phosphoenolpyruvate. 2-Phospho-D-glycerate <=> Phosphoenolpyruvate + H2O (R00658, EC 4.2.1.11). Catalysed by enolase 1/2/3: eno (CBU_1674).
- Oxaloacetate => (S)-Malate. (S)-Malate + NAD+ <=> Oxaloacetate + NADH + H+ (R00342, EC 1.1.1.37). Catalysed by malate dehydrogenase: mdh (CBU_1241).
- (2R)-3-Sulfolactate => 3-Sulfopyruvate. (2R)-3-Sulfolactate + NAD+ <=> 3-Sulfopyruvate + NADH + H+ (R07136, EC 1.1.1.37). Catalysed by malate dehydrogenase: mdh.
- D-Fructose 1,6-bisphosphate => D-Fructose 6-phosphate. D-Fructose 1,6-bisphosphate + H2O <=> D-Fructose 6-phosphate + Orthophosphate (R00762, EC 3.1.3.11). Catalysed by fructose 1,6-bisphosphate aldolase/phosphatase: CBU_0513.
- L-Serine => 5,10-Methylenetetrahydromethanopterin. L-Serine + 5,6,7,8-Tetrahydromethanopterin <=> 5,10-Methylenetetrahydromethanopterin + Glycine + H2O (R09099, EC 2.1.2.1). Catalysed by glycine hydroxymethyltransferase: CBU_1419.
- 2-Phospho-D-glycerate <=> 3-Phospho-D-glycerate (R01518, EC 5.4.2.12). Catalysed by 2,3-bisphosphoglycerate-independent phosphoglycerate mutase: yibO (CBU_1536).

Name of this pathway: Methane metabolism - Coxiella burnetii RSA 493
KEGG pathway cbu00680
Class: Metabolism > Energy metabolism

Methane is metabolized principally by methanotrophs and methanogens in the global carbon cycle. Methanotrophs consume methane as the only source of carbon, while methanogens produce methane as a metabolic byproduct. Methylotrophs, which are microorganisms that can obtain energy for growth by oxidizing one-carbon compounds, such as methanol and methane, are situated between methanotrophs and methanogens. Methanogens can obtain energy for growth by converting a limited number of substrates to methane under anaerobic conditions. Three types of methanogenic pathways are known: CO2 to methane, methanol to methane, and acetate to methane. Methanogens use 2-mercaptoethanesulfonate (CoM; coenzyme M) as the terminal methyl carrier in methanogenesis and have four enzymes for CoM biosynthesis. Coenzyme B-Coenzyme M heterodisulfide reductase (Hdr), requiring for the final reaction steps of methanogenic pathway, is divided into two types: cytoplasmic HdrABC in most methanogens and membrane-bound HdrED in Methanosarcina species. In methanotrophs and methyltrophs methane is oxidized to form formaldehyde, which is at the diverging point for further oxidation to CO2 for energy source and assimilation for biosynthesis. There are three pathways that convert formaldehyde to C2 or C3 compounds: serine pathway, ribulose monophosphate pathway, and xylulose monophosphate pathway. The first two pathways are found in prokaryotes and the third is found in yeast. As a special case of methylotrophs, various amines can be used as carbon sources in trimethylamine metabolism.

Modules complete in this genome:
- Serine biosynthesis, glycerate-3P => serine (M00020)
